Glycine, serine, alanine, and threonine metabolism in Bacillus subtilis subsp subtilis str BSP1
Subsystem of AGORA2 Bacillus subtilis subsp subtilis str BSP1, a genome-scale metabolic model of Bacillus subtilis subsp subtilis str BSP1, version 2.01. It holds 21 reactions and 22 genes.

1. aspartate kinase, irreversible
   L-aspartate + ATP -> 4-Phospho-L-aspartate + ADP  (cytosol)
   Genes: A7A1_RS11780 or A7A1_RS06705 or A7A1_RS18620

2. aspartate-semialdehyde dehydrogenase, EC 1.2.1.11
   L-Aspartate 4-semialdehyde + Nicotinamide adenine dinucleotide phosphate + hydrogenphosphate <-> 4-Phospho-L-aspartate + proton + Nicotinamide adenine dinucleotide phosphate - reduced  (cytosol)
   Genes: A7A1_RS11785

3. betaine-aldehyde dehydrogenase, EC 1.2.1.8
   betaine aldehyde + Water + Nicotinamide adenine dinucleotide -> glycine betaine + 2 proton + Nicotinamide adenine dinucleotide - reduced  (cytosol)
   Genes: A7A1_RS05275

4. betaine-aldehyde dehydrogenase, EC 1.2.1.8
   betaine aldehyde + Water + Nicotinamide adenine dinucleotide phosphate -> glycine betaine + 2 proton + Nicotinamide adenine dinucleotide phosphate - reduced  (cytosol)
   Genes: A7A1_RS05275

5. homoserine dehydrogenase (NADH), EC 1.1.1.3
   L-homoserine + Nicotinamide adenine dinucleotide <-> L-Aspartate 4-semialdehyde + proton + Nicotinamide adenine dinucleotide - reduced  (cytosol)
   Genes: A7A1_RS04650

6. homoserine dehydrogenase (NADPH), EC 1.1.1.3
   L-homoserine + Nicotinamide adenine dinucleotide phosphate <-> L-Aspartate 4-semialdehyde + proton + Nicotinamide adenine dinucleotide phosphate - reduced  (cytosol)
   Genes: A7A1_RS04650

7. homoserine kinase, EC 2.7.1.39
   ATP + L-homoserine -> ADP + proton + O-phosphonato-L-homoserine(2-)  (cytosol)
   Genes: A7A1_RS04660 or A7A1_RS17160

8. Threonine Synthase, EC 4.2.3.1
   Water + O-phosphonato-L-homoserine(2-) -> hydrogenphosphate + L-threonine  (cytosol)
   Genes: A7A1_RS04655

9. L-threonine dehydrogenase, EC 1.1.1.103
   Nicotinamide adenine dinucleotide + L-threonine -> L-2-amino-3-oxobutanoic acid + proton + Nicotinamide adenine dinucleotide - reduced  (cytosol)
   Genes: A7A1_RS11675

10. 3-Phospho-D-glycerateNAD+ 2-oxidoreductase, EC 1.1.1.95
   3-Phospho-D-glycerate + Nicotinamide adenine dinucleotide <-> 3-phosphonatooxypyruvate(3-) + proton + Nicotinamide adenine dinucleotide - reduced  (cytosol)
   Genes: A7A1_RS09360

11. Phosphoserine Transaminase, EC 2.6.1.52
   3-phosphonatooxypyruvate(3-) + L-glutamate -> 2-Oxoglutarate + O-Phospho-L-serine  (cytosol)
   Genes: A7A1_RS15385

12. Phosphoserine Phosphatase (L-Serine), EC 3.1.3.3
   Water + O-Phospho-L-serine -> hydrogenphosphate + L-serine  (cytosol)
   Genes: A7A1_RS18120

13. glycine hydroxymethyltransferase
   L-serine + 5,6,7,8-Tetrahydrofolate -> Glycine + Water + 5,10-Methylenetetrahydrofolate  (cytosol)
   Genes: A7A1_RS02170

14. glycine-cleavage complex, EC 1.4.4.2
   Glycine + proton + Lipoylprotein -> S-Aminomethyldihydrolipoylprotein + Carbon dioxide  (cytosol)
   Genes: A7A1_RS08585 or A7A1_RS08580

15. glycine cleavage complex, EC 2.1.2.10
   S-Aminomethyldihydrolipoylprotein + 5,6,7,8-Tetrahydrofolate -> Dihydrolipolprotein + 5,10-Methylenetetrahydrofolate + Ammonium  (cytosol)
   Genes: A7A1_RS04360 and A7A1_RS08575

16. glycine-cleavage complex, EC 1.8.1.4
   Dihydrolipolprotein + Nicotinamide adenine dinucleotide -> proton + Lipoylprotein + Nicotinamide adenine dinucleotide - reduced  (cytosol)
   Genes: (A7A1_RS04360 and unknown gene) or (A7A1_RS08585 and A7A1_RS04360 and A7A1_RS08580)

17. serine-pyruvate aminotransferase, EC 2.6.1.51
   Pyruvate + L-serine <-> L-alanine + 3-hydroxypyruvate  (cytosol)
   Genes: A7A1_RS04515 and A7A1_RS04515

18. glycerate dehydrogenase, EC 1.1.1.29
   proton + 3-hydroxypyruvate + Nicotinamide adenine dinucleotide - reduced <-> D-glycerate + Nicotinamide adenine dinucleotide  (cytosol)
   Genes: A7A1_RS10800 or A7A1_RS03380

19. Glycerate dehydrogenase (NADP), EC 1.1.1.79, 1.1.1.81
   proton + 3-hydroxypyruvate + Nicotinamide adenine dinucleotide phosphate - reduced <-> D-glycerate + Nicotinamide adenine dinucleotide phosphate  (cytosol)
   Genes: A7A1_RS10800 or A7A1_RS03380

20. phosphoserine phosphatase (d_Serine), EC 3.1.3.3
   Water + D-O-Phosphoserine -> hydrogenphosphate + D-serine  (cytosol)
   Genes: A7A1_RS18120

21. d_Serine deaminase, EC 4.3.1.18
   D-serine -> Ammonium + Pyruvate  (cytosol)
   Genes: A7A1_RS09000